Organism: Homo sapiens
Category: Metabolite Pathway / Metabolic

Description
A triglyceride (TG, triacylglycerol, TAG, or triacylglyceride) is an ester derived from glycerol and three fatty acids. Triglycerides are the main constituents of body fat in humans and other animals, as well as vegetable fat. They are also present in the blood to enable the bidirectional transference of adipose fat and blood glucose from the liver, and are a major component of human skin oils. (Wikipedia) De novo biosynthesis of triglycerides is also known as the phosphatidic acid pathway, and it is mainly associated with the liver and adipose tissue. All membrane-localized enzymes are coloured dark green in the image. First, dihydroxyacetone phosphate (or glycerone phosphate) from glycolysis is used by the cytosolic enzyme glycerol-3-phosphate dehydrogenase [NAD(+)] to synthesize sn-glycerol 3-phosphate. Second, the mitochondrial outer membrane enzyme glycerol-3-phosphate acyltransferase esterifies an acyl-group to the sn-1 position of sn-glycerol 3-phosphate to form 1-acyl-sn-glycerol 3-phosphate (lysophosphatidic acid or LPA). The next three steps are localized to the endoplasmic reticulum membrane. The enzyme 1-acyl-sn-glycerol-3-phosphate acyltransferase converts LPA into phosphatidic acid (1,2-diacyl-sn-glycerol 3-phosphate) by esterifying an acyl-group to the sn-2 position of the glycerol backbone. Next, magnesium-dependent phosphatidate phosphatase catalyzes the conversion of phosphatidic acid into diacylglycerol. Last, the enzyme diacylglycerol O-acyltransferase synthesizes triacylglycerol from diacylglycerol and a fatty acyl-CoA.

Reactions and transport
1. NADH + Dihydroxyacetone phosphate + Hydrogen Ion => NAD + Glycerol 3-phosphate; catalyst: Glycerol-3-phosphate dehydrogenase [NAD(+)], cytoplasmic (GPD1)
2. gamma-Linolenoyl-CoA + Glycerol 3-phosphate => Coenzyme A + LPA(18:3(6Z,9Z,12Z)/0:0); catalyst: Glycerol-3-phosphate acyltransferase 1, mitochondrial (GPAM)
3. Oleoyl-CoA + LPA(18:3(6Z,9Z,12Z)/0:0) => Coenzyme A + PA(18:3(6Z,9Z,12Z)/18:1(9Z)); catalyst: 1-acyl-sn-glycerol-3-phosphate acyltransferase alpha (AGPAT1)
4. PA(18:3(6Z,9Z,12Z)/18:1(9Z)) + Water => Phosphate + DG(18:3(6Z,9Z,12Z)/18:1(9Z)/0:0); catalyst: Phosphatidate phosphatase LPIN1 (LPIN1)
5. gamma-Linolenoyl-CoA + DG(18:3(6Z,9Z,12Z)/18:1(9Z)/0:0) => Coenzyme A + TG(18:3(6Z,9Z,12Z)/18:1(9Z)/18:3(6Z,9Z,12Z)); catalyst: Diacylglycerol O-acyltransferase 1 (DGAT1)

Linked pathways
Glycolysis via Dihydroxyacetone phosphate

Proteins
Glycerol-3-phosphate acyltransferase 1, mitochondrial (GPAM, Q9HCL2); Glycerol-3-phosphate dehydrogenase [NAD(+)], cytoplasmic (GPD1, P21695); 1-acyl-sn-glycerol-3-phosphate acyltransferase alpha (AGPAT1, Q99943); Diacylglycerol O-acyltransferase 1 (DGAT1, O75907); Phosphatidate phosphatase LPIN1 (LPIN1, Q14693)

Metabolites
Coenzyme A; DG(18:3(6Z,9Z,12Z)/18:1(9Z)/0:0); Dihydroxyacetone phosphate; Glycerol 3-phosphate; Hydrogen Ion; LPA(18:3(6Z,9Z,12Z)/0:0); NAD; NADH; Oleoyl-CoA; PA(18:3(6Z,9Z,12Z)/18:1(9Z)); Phosphate; TG(18:3(6Z,9Z,12Z)/18:1(9Z)/18:3(6Z,9Z,12Z)); Water; gamma-Linolenoyl-CoA

References
PMID 18238778, PMID 21873652, PMID 16214399, PMID 8944226, PMID 24549054, PMID 7772607, PMID 14702039, PMID 17974005

Pathway: De Novo Triacylglycerol Biosynthesis TG(18:3(6Z,9Z,12Z)/18:1(9Z)/18:3(6Z,9Z,12Z)) (SMP0024534, PW025409)